Reactions with no subsystem in Acinetobacter baumannii strain 470.3354
Subsystem of iCN718 strain model 470.3354, a genome-scale metabolic model of Acinetobacter baumannii strain 470.3354. It holds 67 reactions and 28 genes.

1. Mannose 1 phosphate guanylyltransferase, EC 2.7.7.13
   GTP C10H12N5O14P3 + H+ + D-Mannose 1-phosphate ⇌ GDP-D-mannose + Diphosphate  (cytosol)

2. EXOPOLYS
   2.794 DTDP-L-rhamnose + 0.265 GDP-D-mannose + 2.117 D-Glucose → 2.794 DTDP C10H13N2O11P2 + 0.265 UDP C9H11N2O12P2  (cytosol)

3. UMP kinase, EC 2.7.4.14, 2.7.4.22, 2.7.4.4
   ATP C10H12N5O13P3 + UMP C9H11N2O9P ⇌ ADP C10H12N5O10P2 + UDP C9H11N2O12P2  (cytosol)
   Genes: ABAYE2062 or ABAYE1577

4. Hydroxypyruvate isomerase, EC 5.3.1.22
   Hydroxypyruvate ⇌ 2-Hydroxy-3-oxopropanoate  (cytosol)
   Genes: ABAYE3188

5. L-aspartate oxidase, EC 1.4.3.16, 1.4.3.2
   L-Aspartate + H2O + O2 → Hydrogen peroxide + Ammonium + Oxaloacetate  (cytosol)
   Genes: ABAYE0935

6. Coproporphyrinogen oxidase (O2 required), EC 1.3.3.3
   Coproporphyrinogen III + 2 H+ + O2 → 2 CO2 + 2 H2O + Protoporphyrinogen IX  (cytosol)
   Genes: ABAYE0378

7. Acetate transporter
   Acetate [extracellular space] → Acetate [cytosol]

8. Inorganic phosphate exchange, diffusion
   Phosphate [cytosol] → Phosphate [extracellular space]
   Genes: ABAYE2820

9. 2-dehydro-3-deoxy-phosphogluconate aldolase, EC 4.1.3.16, 4.1.3.42
   4 Hydroxy 2 oxoglutarate C5H4O6 ⇌ Glyoxylate + Pyruvate  (cytosol)
   Genes: ABAYE3280

10. Glycolate dehydrogenase (NAD), EC 1.1.1.26, 1.1.1.29, 1.1.1.79
   Glyoxylate + H+ + NADH ⇌ Glycolate C2H3O3 + NAD+  (cytosol)

11. Glycolate dehydrogenase (NADP), EC 1.1.1.79
   Glyoxylate + H+ + NADPH ⇌ Glycolate C2H3O3 + NADP+  (cytosol)

12. Methylisocitrate lyase, EC 4.1.3.30
   Methylisocitrate ⇌ Pyruvate + Succinate  (cytosol)
   Genes: ABAYE3793

13. Acetolactate synthase (step 2)
   2-(alpha-Hydroxyethyl)thiamine diphosphate + Pyruvate → (S)-2-Acetolactate + Thiamine diphosphate  (cytosol)
   Genes: (ABAYE2836 or ABAYE3239 or ABAYE3240) or ABAYE1030 or ABAYE0157 or (ABAYE1947 and ABAYE1948)

14. PDC
   2-(alpha-Hydroxyethyl)thiamine diphosphate ⇌ Acetaldehyde + Thiamine diphosphate  (cytosol)
   Genes: ABAYE1030

15. GGTP1
   5-l-glutamyl-peptide + Taurine C2H7NO3S → 5-l-glutamyl-taurine + Peptide  (cytosol)
   Genes: ABAYE2905

16. GGTP2
   5-l-glutamyl-peptide + Se-methylselenocysteine → Gamma-gamma-se-methylselenocysteine + Peptide  (cytosol)
   Genes: ABAYE2905

17. (3R)-3-Hydroxybutanoyl-CoA hydro-lyase, EC 4.2.1.55
   (R)-3-Hydroxybutyryl-CoA ⇌ Crotonoyl-CoA + H2O  (cytosol)
   Genes: ABAYE2836 or ABAYE3239 or ABAYE3240

18. Valine transaminase, EC 2.6.1.42, 2.6.1.6
   2-Oxoglutarate + L-Valine ⇌ 3-Methyl-2-oxobutanoate + L-Glutamate  (cytosol)
   Genes: ABAYE0483

19. PROTEIN
   0.488 L-Alanine + 0.281 L-Arginine + 0.229 L-Asparagine + 0.229 L-Aspartate + 40 ATP C10H12N5O13P3 + 0.087 L-Cysteine + 0.25 L-Glutamine + 0.25 L-Glutamate + 0.582 Glycine + 0.09 L-Histidine + 0.276 L-Isoleucine + 0.428 L-Leucine + 0.326 L-Lysine + 0.146 L-Methionine + 0.176 L-Phenylalanine + 0.21 L-Proline + 0.205 L-Serine + 0.241 L-Threonine + 0.054 L-Tryptophan + 0.131 L-Tyrosine + 0.402 L-Valine → 40 ADP C10H12N5O10P2 + 40 Phosphate + protein  (cytosol)

20. MTAM_1
   5-Formyltetrahydrofolate + 2 H+ ⇌ H2O + 5,10-Methenyltetrahydrofolate  (cytosol)

21. Sodium transport (uniport)
   Sodium [extracellular space] ⇌ Sodium [cytosol]

22. O2 transport  diffusion
   O2 [extracellular space] ⇌ O2 [cytosol]

23. Undecaprenyl diphosphate synthase, EC 2.5.1, 2.5.1.31, 2.5.1.
   Farnesyl diphosphate + 8 Isopentenyl diphosphate → 8 Diphosphate + Undecaprenyl diphosphate  (cytosol)

24. 4-(cytidine 5'-diphospho)-2-C-methyl-D-erythritol kinase, EC 2.7.1.148
   4-(cytidine 5'-diphospho)-2-C-methyl-D-erythritol + ATP C10H12N5O13P3 → 2-phospho-4-(cytidine 5'-diphospho)-2-C-methyl-D-erythritol + ADP C10H12N5O10P2 + H+  (cytosol)

25. Isopentenyl-diphosphate D-isomerase, EC 5.3.3.2
   Isopentenyl diphosphate → Dimethylallyl diphosphate  (cytosol)

26. 1-hydroxy-2-methyl-2-(E)-butenyl 4-diphosphate reductase (dmpp), EC 1.17.1.2
   1-hydroxy-2-methyl-2-(E)-butenyl 4-diphosphate + H+ + NADH → Dimethylallyl diphosphate + H2O + NAD+  (cytosol)

27. ATP synthase (four protons for one ATP), EC 3.6.3.14
   ADP C10H12N5O10P2 [cytosol] + 4 H+ [extracellular space] + Phosphate [cytosol] ⇌ ATP C10H12N5O13P3 [cytosol] + H2O [cytosol] + 3 H+ [cytosol]

28. PYR5CD2
   1-Pyrroline-5-carboxylate + 2 H2O + NADP+ → L-Glutamate + H+ + NADH  (cytosol)

29. L arabinoase extracellular transport
   L-Arabinose [extracellular space] → L-Arabinose [cytosol]

30. D-galactose transport via ABC system, EC 3.6.3.17
   ATP C10H12N5O13P3 [cytosol] + D-Galactose [extracellular space] + H2O [cytosol] → ADP C10H12N5O10P2 [cytosol] + D-Galactose [cytosol] + H+ [cytosol] + Phosphate [cytosol]

31. Mannose transport via ABC transporter
   ATP C10H12N5O13P3 [cytosol] + H2O [cytosol] + D-Mannose [extracellular space] → ADP C10H12N5O10P2 [cytosol] + H+ [cytosol] + D-Mannose [cytosol] + Phosphate [cytosol]

32. Glycerol transport via channel
   Glycerol [cytosol] → Glycerol [extracellular space]

33. D xylose reversible transport
   D-Xylose [extracellular space] → D-Xylose [cytosol]

34. D-ribose transport via ABC system, EC 3.6.3.17
   ATP C10H12N5O13P3 [cytosol] + H2O [cytosol] + D-Ribose [extracellular space] → ADP C10H12N5O10P2 [cytosol] + H+ [cytosol] + Phosphate [cytosol] + D-Ribose [cytosol]

35. L-rhamnose transport (ATP-dependent)
   ATP C10H12N5O13P3 [cytosol] + H2O [cytosol] + L-Rhamnose [extracellular space] → ADP C10H12N5O10P2 [cytosol] + H+ [cytosol] + Phosphate [cytosol] + L-Rhamnose [cytosol]

36. D-aspartate transport, extracellular
   D-Aspartate [cytosol] → D-Aspartate [extracellular space]

37. Maltotriose transport via ABC system, EC 3.6.3
   ATP C10H12N5O13P3 [cytosol] + H2O [cytosol] + Maltotriose C18H32O16 [extracellular space] → ADP C10H12N5O10P2 [cytosol] + H+ [cytosol] + Maltotriose C18H32O16 [cytosol] + Phosphate [cytosol]

38. Inositol transport in via ABC transport
   ATP C10H12N5O13P3 [cytosol] + H2O [cytosol] + Myo-Inositol [extracellular space] → ADP C10H12N5O10P2 [cytosol] + H+ [cytosol] + Myo-Inositol [cytosol] + Phosphate [cytosol]

39. Propionate transport inout via proton symport
   H+ [extracellular space] + Propionate (n-C3:0) [extracellular space] → H+ [cytosol] + Propionate (n-C3:0) [cytosol]

40. D malate transport in via proton symport
   H+ [extracellular space] + D-Malate [extracellular space] → H+ [cytosol] + D-Malate [cytosol]

41. Pyruvate transport in via proton symport
   H+ [extracellular space] + Pyruvate [extracellular space] → H+ [cytosol] + Pyruvate [cytosol]

42. LACLt2
   L-Lactate [extracellular space] ⇌ L-Lactate [cytosol]
   Genes: ABAYE3799

43. 2-Oxobutanoate transport (transport mechanism unknown - evidence from biolog data)
   2-Oxobutanoate [extracellular space] ⇌ 2-Oxobutanoate [cytosol]

44. 2-Oxobutanoate formate lyase, EC 2.3.1, 2.3.1.54
   2-Oxobutanoate + CoA → Formate + Propanoyl-CoA  (cytosol)

45. GAR transformylase-T, EC 2.1.2, 2.1.2.-
   ATP C10H12N5O13P3 + Formate + N1-(5-Phospho-D-ribosyl)glycinamide → ADP C10H12N5O10P2 + N2-Formyl-N1-(5-phospho-D-ribosyl)glycinamide + H+ + Phosphate  (cytosol)
   Genes: ABAYE2179

46. FGFT
   N2-Formyl-N1-(5-phospho-D-ribosyl)glycinamide + 3 H+ + 5,6,7,8-Tetrahydrofolate → N1-(5-Phospho-D-ribosyl)glycinamide + H2O + 5,10-Methenyltetrahydrofolate  (cytosol)
   Genes: ABAYE0888 or ABAYE2179

47. Purine-nucleoside phosphorylase (Adenosine), EC 2.4.2.1
   Adenosine + Phosphate ⇌ Adenine + Alpha-D-Ribose 1-phosphate  (cytosol)
   Genes: ABAYE0062

48. Glycine oxidase, EC 1.4.3.19, 1.4.3.3
   Glycine + H2O + O2 → Glyoxylate + Hydrogen peroxide + Ammonium  (cytosol)
   Genes: ABAYE2910

49. HPOXR
   2 Hydrogen peroxide → 2 H2O + 2 O2  (cytosol)

50. Methyl cis aconitase
   2-Methylcitrate → Methylisocitrate  (cytosol)

51. 3-oxopropionyl-CoA:NAD+ oxidoreductase
   H+ + Malonyl CoA C24H33N7O19P3S + NADPH → 3-oxopropionyl-CoA + H2O + NADP+  (cytosol)

52. 3-hydroxypropionyl-CoA:NADP+ oxidoreductase, EC 1.1.1.-
   3-oxopropionyl-CoA + H+ + NADPH → 3-Hydroxypropionyl-CoA + NADP+  (cytosol)

53. Citrate lyase, EC 4.1.3.6
   Citrate → Acetate + Oxaloacetate  (cytosol)

54. GLCD
   D-Glucose + NADP+ → D-Gluconate + NADPH  (cytosol)
   Genes: ABAYE0351

55. ARApts
   Phosphoenolpyruvate [cytosol] + D-Xylose [extracellular space] → Pyruvate [cytosol] + D-Xylulose 5-phosphate [cytosol]

56. XYLpts
   D-Xylose [extracellular space] → D-Xylulose 5-phosphate [cytosol]

57. Nitrite transport, extracellular
   Nitrite [extracellular space] → Nitrite [cytosol]
   Genes: ABAYE1150 or ABAYE1725 or ABAYE1768

58. DNA
   4.4 ATP C10H12N5O13P3 + 0.987 DATP C10H12N5O12P3 + 0.631 DCTP C9H12N3O13P3 + 0.631 DGTP C10H12N5O13P3 + 0.987 DTTP C10H13N2O14P3 → 4.4 ADP C10H12N5O10P2 + 4.4 Phosphate + 3.237 Diphosphate  (cytosol)

59. Dna sink transport reaction
   →

60. RNA
   2.045 ATP C10H12N5O13P3 + 0.686 CTP C9H12N3O14P3 + 0.92 GTP C10H12N5O14P3 + 0.689 UTP C9H11N2O15P3 → 1.25 ADP C10H12N5O10P2 + 1.25 Phosphate + 3.091 Diphosphate + RNA c  (cytosol)

61. CAV
   0.163 CoA + 0.159 FAD + 0.274 FMN C17H19N4O9P + 0.405 Menaquinone 8 + 0.188 NAD+ + 0.168 NADP+ + 0.739 Pyridoxine + 0.281 5,6,7,8-Tetrahydrofolate → Cav c  (cytosol)

62. PHOSPHOLIPID
   0.12 2-Acyl-sn-glycero-3-phosphoethanolamine (n-C16:0) + 0.168 Cardiolipin (tetrahexadecanoyl, n-C16:0) + 0.548 Phosphatidylethanolamine (dihexadecanoyl, n-C16:0) + 0.302 Phosphatidylglycerol (dihexadecanoyl, n-C16:0) → Phospholipid c  (cytosol)

63. LIPIDS
   0.157 Beta hydroxy dodecanoic acid + 0.058 Decanoyl acyl carrier protein + 0.185 Dodecanoyl-ACP + 0.067 Heptadecanoyl-ACP + 0.06 Heptadecenoyl-ACP + 1.082 Hexanoyl acyl carrier protein + 0.74 Hexadecenoyl-ACP + 0.032 Octanoyl acyl carrier protein + 1.443 Octadecenoyl-ACP + 0.012 Pentadecanoyl-ACP + 0.013 Tetradecanoyl-ACP → 3.692 Acyl carrier protein + Lipids c  (cytosol)

64. LPS_1
   0.079 Beta hydroxy dodecanoic acid + 0.071 Beta hydroxy tetradecanoic acid + 0.037 Dodecanoyl-ACP + 0.018 DTDP-L-rhamnose + 0.821 D-Glucose + 0.014 Hexanoyl acyl carrier protein + 0.182 3-Deoxy-D-manno-2-octulosonate + 0.009 Octanoyl acyl carrier protein + 0.008 Octadecenoyl-ACP + 0.255 UDP N acetyl D galactosamine C17H25N3O17P2 + 0.365 UDP-N-acetyl-D-glucosamine + 0.656 UDPgalactose → 0.068 Acyl carrier protein + 0.068 DTDP C10H13N2O11P2 + Lps c + 1.276 UDP C9H11N2O12P2  (cytosol)

65. 5-methyltetrahydropteroyltriglutamate methyltransferase
   S-Adenosyl-L-homocysteine + H+ + 5 Methyltetrahydropteroyltri L glutamate C25H36N8O12 → S-Adenosyl-L-methionine + Tetrahydropteroyltri L glutamate C24H34N8O12  (cytosol)

66. ABAH
   2-Octaprenyl-3-methyl-6-methoxy- 1,4-benzoquinol + S-Adenosyl-L-methionine ⇌ S-Adenosyl-L-homocysteine + H+ + Ubiquinone-8  (cytosol)
   Genes: ABAYE3834

67. Homocysteine S-methyltransferase, EC 2.1.1, 2.1.1.10
   S-Adenosyl-L-methionine + L-Homocysteine → S-Adenosyl-L-homocysteine + H+ + L-Methionine  (cytosol)
   Genes: ABAYE2871

Genes: ABAYE3188, ABAYE3793, ABAYE2062, ABAYE1577, ABAYE0935, ABAYE0378, ABAYE2820, ABAYE3280, ABAYE2905, ABAYE1030, ABAYE2836, ABAYE3239, ABAYE3240, ABAYE0483, ABAYE0888, ABAYE2179, ABAYE0157, ABAYE1947, ABAYE1948, ABAYE3799, ABAYE0062, ABAYE3834, ABAYE2871, ABAYE2910, ABAYE0351, ABAYE1150, ABAYE1725, ABAYE1768